Parageobacillus_toebii_MAG_01_testmultiplegenomes (TheMEMOLab/SalmonMicrobialGenomeAtlas_SMGA), a genome-scale metabolic model of Parageobacillus toebii: subsystems with one or two reactions

Aminobenzoate degradation
1. 4-Nitrophenyl phosphate phosphohydrolase (4NTPPH2)
   4-nitrophenyl phosphate(2-) + H2O => H+ + phosphate + 4-Hydroxynitrobenzene, p-Nitrophenol  (cytosol)
   Genes: Parageobacillus_toebii_MAG_01__testmultiplegenomes.RAST.CDS.1664 or Parageobacillus_toebii_MAG_01__testmultiplegenomes.RAST.CDS.24
2. Acylamide aminohydrolase (BZAMAH)
   Benzamide + H2O => benzoate + Ammonium  (cytosol)
   Genes: Parageobacillus_toebii_MAG_01__testmultiplegenomes.RAST.CDS.173

Tryptophan metabolism
1. Acetyl Coenzyme A C-Acetyltransferase (ACACT1r), EC 2.3.1.9
   2 Acetyl-CoA <=> Acetoacetyl-CoA + CoA  (cytosol)
   Genes: Parageobacillus_toebii_MAG_01__testmultiplegenomes.RAST.CDS.2173 or Parageobacillus_toebii_MAG_01__testmultiplegenomes.RAST.CDS.2173

Benzoate degradation
1. catechol 1,2-dioxygenase (CATDOX), EC 1.13.11.1
   Catechol + O2 => cis,cis-Muconate + H+  (cytosol)
   Genes: Parageobacillus_toebii_MAG_01__testmultiplegenomes.RAST.CDS.547

Fructose and mannose metabolism
1. D-Fructose 1-Phosphate D-Glyceraldehyde-3-Phosphate-Lyase (FBA2), EC 4.1.2.13
   D-Fructose 1-phosphate <=> Dihydroxyacetone phosphate + D-Glyceraldehyde  (cytosol)
   Genes: Parageobacillus_toebii_MAG_01__testmultiplegenomes.RAST.CDS.1714
2. Hexokinase (D-Fructose:ATP) (HEX7), EC 2.7.1.1, 2.7.1.4
   ATP + D-Fructose => ADP + D-Fructose 6-phosphate + H+  (cytosol)
   Genes: Parageobacillus_toebii_MAG_01__testmultiplegenomes.RAST.CDS.488

Nucleotide sugar metabolism
1. Glucose-1-Phosphate Thymidylyltransferase (G1PTT), EC 2.7.7.24
   dTTP + D-Glucose 1-phosphate + H+ => dTDP-glucose(2-) + Diphosphate  (cytosol)
2. DTDPglucose 4, 6-Dehydratase (TDPGDH), EC 4.2.1.46
   dTDP-glucose(2-) => dTDP-4-dehydro-6-deoxy-alpha-D-glucose(2-) + H2O  (cytosol)

Galactose metabolism
1. UTP-Glucose-1-Phosphate Uridylyltransferase (GALU)
   D-Glucose 1-phosphate + H+ + UTP <=> Diphosphate + UDPglucose  (cytosol)
2. UDPglucose 4-Epimerase (UDPG4E), EC 5.1.3.2
   UDPglucose <=> UDP-D-galactose(2-)  (cytosol)
   Genes: Parageobacillus_toebii_MAG_01__testmultiplegenomes.RAST.CDS.1326

Tetrahydrobiopterin metabolism
1. GTP Cyclohydrolase I (GTPCI), EC 3.5.4.16
   GTP + H2O => 7,8-dihydroneopterin 3-triphosphate(4-) + Formate + H+  (cytosol)
   Genes: Parageobacillus_toebii_MAG_01__testmultiplegenomes.RAST.CDS.2089

Miscellaneous
1. Carboxylic Acid Dissociation (H2CO3D)
   CO2 + H2O <=> H+ + Bicarbonate  (cytosol)

Inorganic ion metabolism
1. Hg:NADP+ oxidoreductase (HGOR)
   Mercury + NADP+ <=> H+ + Hg2+ + NADPH  (cytosol)
   Genes: Parageobacillus_toebii_MAG_01__testmultiplegenomes.RAST.CDS.802 or Parageobacillus_toebii_MAG_01__testmultiplegenomes.RAST.CDS.1347

Squalene and cholesterol synthesis
1. Isopentenyl-Diphosphate D-Isomerase (IPDDI), EC 5.3.3.2
   Isopentenyl diphosphate <=> Dimethylallyl diphosphate  (cytosol)
   Genes: Parageobacillus_toebii_MAG_01__testmultiplegenomes.RAST.CDS.1349

Nitrogen metabolism
1. Nitrous-oxide:(acceptor) oxidoreductase (NO-forming) (N2OO)
   Menaquinol 8 [cytosol] + 2 Nitric oxide [extracellular space] <=> H2O [extracellular space] + Menaquinone 8 [cytosol] + Nitrous oxide [extracellular space]
   Genes: Parageobacillus_toebii_MAG_01__testmultiplegenomes.RAST.CDS.1191 or Parageobacillus_toebii_MAG_01__testmultiplegenomes.RAST.CDS.1193

Oxidative phosphorylation
1. Inorganic Diphosphatase (PPA), EC 3.6.1.1
   H2O + Diphosphate => H+ + 2 phosphate  (cytosol)
   Genes: Parageobacillus_toebii_MAG_01__testmultiplegenomes.RAST.CDS.591 or Parageobacillus_toebii_MAG_01__testmultiplegenomes.RAST.CDS.295

Histone phosphorylation
1. Protein-N(pai)-phosphohistidine:sugar N(pai)-phosphotransferase (PPHNPPT)
   galactitol + Protein N-pros-phosphohistidine => Galactitol 1-phosphate + Protein histidine  (cytosol)
   Genes: Parageobacillus_toebii_MAG_01__testmultiplegenomes.RAST.CDS.1526 or Parageobacillus_toebii_MAG_01__testmultiplegenomes.RAST.CDS.1382

Selenoamino acid metabolism
1. Selenomethionine Adenosyltransferase (SELMETAT), EC 2.5.1.6
   ATP + H2O + selenomethionine => phosphate + Diphosphate + Se-Adenosylselenomethionine  (cytosol)
   Genes: Parageobacillus_toebii_MAG_01__testmultiplegenomes.RAST.CDS.1195

Sulfur metabolism
1. Taurine dioxygenase (TAUDO), EC 1.14.11.17
   2-Oxoglutarate + O2 + Taurine => Aminoacetaldehyde + CO2 + H+ + Sulfite + Succinate  (cytosol)
   Genes: Parageobacillus_toebii_MAG_01__testmultiplegenomes.RAST.CDS.1099
2. Thioredoxin reductase (EC 1.8.1.9) (TRDRr)
   H+ + NADPH + Oxidized thioredoxin <=> NADP+ + Reduced thioredoxin  (cytosol)
   Genes: Parageobacillus_toebii_MAG_01__testmultiplegenomes.RAST.CDS.1760 or Parageobacillus_toebii_MAG_01__testmultiplegenomes.RAST.CDS.1950 or Parageobacillus_toebii_MAG_01__testmultiplegenomes.RAST.CDS.1569 or Parageobacillus_toebii_MAG_01__testmultiplegenomes.RAST.CDS.672

Thiamine metabolism
1. Thiamin Pyrophosphokinase (Ec 2.7.6.2) (TMDPK)
   ATP + Thiamin => AMP + H+ + Thiamine diphosphate  (cytosol)
   Genes: Parageobacillus_toebii_MAG_01__testmultiplegenomes.RAST.CDS.2294
2. thiamine-phosphate diphosphorylase (TMPPP), EC 2.5.1.3
   2-Methyl-4-amino-5-hydroxymethylpyrimidine diphosphate + 4-Methyl-5-(2-phosphoethyl)-thiazole + H+ => Diphosphate + Thiamin monophosphate  (cytosol)
   Genes: Parageobacillus_toebii_MAG_01__testmultiplegenomes.RAST.CDS.2339

CoA catabolism
1. ATP:Pantothenate 4-Phosphotransferase (r0679), EC 2.7.1.33
   N-[(R)-pantothenoyl]-L-cysteinate + ATP <=> N-((R)-4-Phosphopantothenoyl)-L-cysteine + ADP + H+  (cytosol)
   Genes: Parageobacillus_toebii_MAG_01__testmultiplegenomes.RAST.CDS.2034